Transport, ABC system in an organism or community that the file does not name
Subsystem of SRR9206218.asm1 (Gibbons-Lab/2021_microbiome_course_data), a genome-scale metabolic model of an organism or community that the file does not name. It holds 6 reactions and 7 genes.
The model file names no subsystems; reactions are grouped by the subsystem or pathway that their identifiers have in BiGG, VMH, KEGG or MetaCyc, so a group may be only a fragment of its pathway.

- L-alanine-L-glutamate [periplasm] + ATP [cytosol] + H2O [cytosol] -> L-alanine-L-glutamate [cytosol] + ADP [cytosol] + H+ [cytosol] + Phosphate [cytosol]. L Alaninylglutamate  LalaLglu  transport via ABC system  periplasm, encoded by k141_997_1.
- ATP [cytosol] + L-Carnosine [periplasm] + H2O [cytosol] -> ADP [cytosol] + L-Carnosine [cytosol] + H+ [cytosol] + Phosphate [cytosol]. Carnosine transport via ABC system  periplasm, encoded by k141_997_1.
- ATP [cytosol] + H2O [cytosol] + Phenylacetaldehyde [periplasm] -> ADP [cytosol] + H+ [cytosol] + Phenylacetaldehyde [cytosol] + Phosphate [cytosol]. Phenylacetaldehyde transport via ABC system  periplasm, encoded by k141_601_43.
- ATP [cytosol] + H2O [cytosol] + Phenethylamine [periplasm] -> ADP [cytosol] + H+ [cytosol] + Phenethylamine [cytosol] + Phosphate [cytosol]. Phenyl ethylamine transport via ABC system  periplasm, encoded by k141_601_43.
- ATP [cytosol] + H2O [cytosol] + Siroheme [periplasm] -> ADP [cytosol] + H+ [cytosol] + Phosphate [cytosol] + Siroheme [cytosol]. Siroheme transport via ABC system  periplasm to cytosol, encoded by k141_161_9 and k141_701_173.
- ATP [cytosol] + H2O [cytosol] + Urea [periplasm] -> ADP [cytosol] + H+ [cytosol] + Phosphate [cytosol] + Urea [cytosol]. Urea transport via ABC system (periplasm), encoded by (k141_1131_40 and k141_388_18) or (k141_1133_70 and k141_388_18). Rhea 32803, 32804; MetaNetX MNXR105155.

Genes: k141_997_1, k141_601_43, k141_161_9, k141_701_173, k141_1131_40, k141_388_18, k141_1133_70